Urea cycle in Helicobacter pylori Hp H 16
Subsystem of AGORA2 Helicobacter pylori Hp H 16, a genome-scale metabolic model of Helicobacter pylori Hp H 16, version 2.01. It holds 5 reactions and 8 genes.
Reactions are grouped by the subsystem they have in other AGORA2 strains.

- L-arginine + Water → Ornithine + Urea in the cytoplasm. Arginase (EC 3.5.3.1), encoded by AYS25_RS07280 or WP_000604411.1.
- L-arginine + Glycine ⇌ guanidinoacetic acid + Ornithine in the cytoplasm. Glycine Amidinotransferase, Cytosolic (EC 2.1.4.1), encoded by AYS25_RS07510 or WP_001155109.1.
- proton + Ornithine → Carbon dioxide + Putrescine in the cytoplasm. Ornithine Decarboxylase (EC 4.1.1.17), encoded by WP_000483655.1 or AYS25_RS02755.
- S-Adenosylmethioninamine + Putrescine → 5-Methylthioadenosine + proton + Spermidine in the cytoplasm. Spermidine Synthase (EC 2.5.1.16), encoded by AYS25_RS04930 or WP_000265081.1.
- L-Glutamate 5-semialdehyde → 1-Pyrroline-5-carboxylate + Water + proton in the cytoplasm. L-Glutamate 5-Semialdehyde Dehydratase (Spontaneous), no gene assigned.